glycolysis V (Pyrococcus) in Lactiplantibacillus plantarum WCFS1
Subsystem of LPL_RA10 (Devlin-Moyer/macaw), a genome-scale metabolic model of Lactiplantibacillus plantarum WCFS1. It holds 5 reactions and 6 genes.

1. D-fructose-1,6-bisphosphate D-glyceraldehyde-3-phosphate-lyase (glycerone-phosphate-forming);fructose-bisphosphate aldolase;fructose bisphosphate aldolase;fructose-1,6-bisphosphate aldolase;fructose-1,6-biphosphate aldolase;fructose-1,6-phosphate aldolase, EC 4.1.2.13
   fructose 1,6-bisphosphate <=> glycerone phosphate + D-glyceraldehyde 3-phosphate  (system)
   Genes: lp_0330

2. triosephosphate isomerase;triose-phosphate isomerase;D-glyceraldehyde-3-phosphate aldose-ketose-isomerase;triose phosphate isomerase, EC 5.3.1.1
   D-glyceraldehyde 3-phosphate <=> glycerone phosphate  (system)
   Genes: lp_0791

3. phosphoglucose isomerase;glucose-6-phosphate isomerase;Glucose-6-phosphate isomerase;glucose 6-phosphate isomerase;phosphohexose isomerase, EC 5.3.1.9
   D-glucose-6-phosphate <=> beta-D-fructofuranose 6-phosphate  (system)
   Genes: lp_2502

4. enolase;phosphoglycerate enolase;phosphopyruvate hydratase, EC 4.2.1.11
   2-phospho-D-glycerate <=> phosphoenolpyruvate + H2O  (system)
   Genes: lp_0792 or lp_1920

5. pyruvate kinase, EC 2.7.1.40
   ADP + phosphoenolpyruvate + H+ => ATP + pyruvate  (system)
   Genes: lp_1897